MEint3864 (celawson87/reverseEcology): Vitamin B6 metabolism
Organism: an organism or community that the file does not name
6 reactions and 9 genes.
The model file names no subsystems; reactions are grouped by the subsystem or pathway that their identifiers have in BiGG, VMH, KEGG or MetaCyc, so a group may be only a fragment of its pathway.

- 4-(Phosphonooxy)-threonine => 4-Hydroxy-L-threonine in the cytosol. O-Phospho-4-hydroxy-L-threonine phospho-lyase (adding water) (EC 4.2.3.1), encoded by MEint3864_CDS_1278.
- Pyridoxamine phosphate => Pyridoxal phosphate in the cytosol. Pyridoxamine-5'-phosphate:oxygen oxidoreductase (deaminating) (EC 1.4.3.5), encoded by MEint3864_CDS_1100 or MEint3864_CDS_1308 or MEint3864_CDS_1490.
- L-Glutamine + Glyceraldehyde3-phosphate + D-Ribulose5-phosphate => Pyridoxal phosphate + L-Glutamate in the cytosol. rxn05144, encoded by (MEint3864_CDS_814 or MEint3864_CDS_944) or MEint3864_CDS_815.
- 2-Oxoglutarate + 4-(Phosphonooxy)-threonine <=> L-Glutamate + 2-Oxo-3-hydroxy-4-phosphobutanoate in the cytosol. O-Phospho-4-hydroxy-L-threonine:2-oxoglutarate aminotransferase (EC 2.6.1.52), encoded by MEint3864_CDS_1489.
- NAD + D-Erythrose4-phosphate => NADH + 4-Phosphoerythronate in the cytosol. D-erythrose 4-phosphate:NAD+ oxidoreductase (EC 1.2.1.72), encoded by MEint3864_CDS_1597.
- Pyridoxine phosphate => Pyridoxal phosphate in the cytosol. Pyridoxine 5-phosphate:oxygen oxidoreductase (deaminating) (EC 1.4.3.5), encoded by MEint3864_CDS_1100 or MEint3864_CDS_1308 or MEint3864_CDS_1490.